L-arginine biosynthesis I (via L-ornithine) in an organism or community that the file does not name
Subsystem of GCA_000024265.1 (dienerlab/2026_strain_course), a genome-scale metabolic model of an organism or community that the file does not name. It holds 9 reactions and 15 genes.

1. hydrogen-carbonate:L-glutamine amido-ligase (ADP-forming, carbamate-phosphorylating), EC 6.3.5.5
   H2O + 2 ATP + L-Glutamine + H2CO3 → Phosphate + 2 H+ + 2 ADP + Carbamoylphosphate + L-Glutamate  (cytosol)
   Genes: CP001726_1_1666 and CP001726_1_1667

2. Acetyl-CoA:L-glutamate N-acetyltransferase, EC 2.3.1.1
   Acetyl-CoA + L-Glutamate → H+ + CoA + N-Acetyl-L-glutamate  (cytosol)
   Genes: CP001726_1_2334 or CP001726_1_2339 or CP001726_1_32

3. ATP:N-acetyl-L-glutamate 5-phosphotransferase, EC 2.7.2.8
   ATP + N-Acetyl-L-glutamate ⇌ ADP + n-acetylglutamyl-phosphate  (cytosol)
   Genes: CP001726_1_2338

4. N-acetyl-L-glutamate-5-semialdehyde:NADP+ 5-oxidoreductase (phosphrylating), EC 1.2.1.38
   Phosphate + NADP + 2-Acetamido-5-oxopentanoate ⇌ H+ + NADPH + n-acetylglutamyl-phosphate  (cytosol)
   Genes: CP001726_1_2340

5. N2-Acetyl-L-ornithine:2-oxoglutarate aminotransferase, EC 2.6.1.11
   2-Oxoglutarate + N-Acetylornithine ⇌ L-Glutamate + 2-Acetamido-5-oxopentanoate  (cytosol)
   Genes: CP001726_1_2337

6. Carbamoyl-phosphate:L-ornithine carbamoyltransferase, EC 2.1.3.3
   Carbamoylphosphate + Ornithine → Phosphate + H+ + Citrulline  (cytosol)
   Genes: CP001726_1_1944 or CP001726_1_2187 or CP001726_1_2705 or CP001726_1_417 or CP001726_1_670 or CP001726_1_676

7. L-Citrulline:L-aspartate ligase (AMP-forming), EC 6.3.4.5
   ATP + L-Aspartate + Citrulline → PPi + 2 H+ + AMP + L-Argininosuccinate  (cytosol)
   Genes: CP001726_1_2335

8. 2-(Nomega-L-arginino)succinate arginine-lyase (fumarate-forming), EC 4.3.2.1
   L-Argininosuccinate ⇌ Fumarate + L-Arginine  (cytosol)
   Genes: CP001726_1_2334

9. rxn07456, EC 6.3.5.5
   NH3 + 2 ATP + H2CO3 → Phosphate + 2 H+ + 2 ADP + Carbamoylphosphate  (cytosol)
   Genes: CP001726_1_1666 and CP001726_1_1667

Genes: CP001726_1_2334, CP001726_1_2339, CP001726_1_32, CP001726_1_1666, CP001726_1_1667, CP001726_1_1944, CP001726_1_2187, CP001726_1_2705, CP001726_1_417, CP001726_1_670, CP001726_1_676, CP001726_1_2335, CP001726_1_2337, CP001726_1_2338, CP001726_1_2340